# Cardiolipin Biosynthesis CL(18:1(11Z)/18:0/18:1(9Z)/22:5(7Z,10Z,13Z,16Z,19Z)) (SMP0093985, PW095006)

Organism: Rattus norvegicus
Category: Metabolite Pathway / Metabolic

## Description
Cardiolipin (CL) is an important component of the inner mitochondrial membrane where it constitutes about 20% of the total lipid composition. It is essential for the optimal function of numerous enzymes that are involved in mitochondrial energy metabolism (Wikipedia). Cardiolipin biosynthesis occurs mainly in the mitochondria, but there also exists an alternative synthesis route for CDP-diacylglycerol that takes place in the endoplasmic reticulum. This second route may supplement this pathway. All membrane-localized enzymes are coloured dark green in the image. First, dihydroxyacetone phosphate (or glycerone phosphate) from glycolysis is used by the cytosolic enzyme glycerol-3-phosphate dehydrogenase [NAD(+)] to synthesize sn-glycerol 3-phosphate. Second, the mitochondrial outer membrane enzyme glycerol-3-phosphate acyltransferase esterifies an acyl-group to the sn-1 position of sn-glycerol 3-phosphate to form 1-acyl-sn-glycerol 3-phosphate (lysophosphatidic acid or LPA). Third, the enzyme 1-acyl-sn-glycerol-3-phosphate acyltransferase converts LPA into phosphatidic acid (PA or 1,2-diacyl-sn-glycerol 3-phosphate) by esterifying an acyl-group to the sn-2 position of the glycerol backbone. PA is then transferred to the inner mitochondrial membrane to continue cardiolipin synthesis. Fourth, magnesium-dependent phosphatidate cytidylyltransferase catalyzes the conversion of PA into CDP-diacylglycerol. Fifth, CDP-diacylglycerol--glycerol-3-phosphate 3-phosphatidyltransferase synthesizes phosphatidylglycerophosphate (PGP). Sixth, phosphatidylglycerophosphatase and protein-tyrosine phosphatase dephosphorylates PGP to form phosphatidylglycerol (PG). Last, cardiolipin synthase catalyzes the synthesis of cardiolipin by transferring a phosphatidyl group from a second CDP-diacylglycerol to PG. It requires a divalent metal cation cofactor.

## Proteins
Phosphatidate cytidylyltransferase (Cds2, G3V8W2); Phosphatidylglycerophosphatase and protein-tyrosine phosphatase 1 (Ptpmt1, G3V7B6); CDP-diacylglycerol--glycerol-3-phosphate 3-phosphatidyltransferase (Pgs1, D4A5W8); Cardiolipin synthase (CMP-forming) (Crls1, Q5U2V5); Glycerol-3-phosphate dehydrogenase [NAD(+)] (Gpd1l, D3ZAP9); Glycerol-3-phosphate acyltransferase 2, mitochondrial (Gpat2, D3ZI76); 1-acylglycerol-3-phosphate O-acyltransferase 1

## Metabolites
CDP-DG(18:1(11Z)/18:0); CDP-DG(18:1(9Z)/22:5(7Z,10Z,13Z,16Z,19Z)); CL(18:1(11Z)/18:0/18:1(9Z)/22:5(7Z,10Z,13Z,16Z,19Z)); Coenzyme A; Cytidine monophosphate; Cytidine triphosphate; Dihydroxyacetone phosphate; Glycerol 3-phosphate; Hydrogen Ion; LPA(18:1(11Z)/0:0); NAD; NADH; PA(18:1(11Z)/18:0); PG(18:1(11Z)/18:0); PGP(18:1(11Z)/18:0); Phosphate; Pyrophosphate; Stearoyl-CoA; Water; cis-Vaccenoyl-CoA

## Steps
1. NADH + Dihydroxyacetone phosphate + Hydrogen Ion => NAD + Glycerol 3-phosphate; enzyme: Glycerol-3-phosphate dehydrogenase [NAD(+)], cytoplasmic (Gpd1l)
2. Glycerol 3-phosphate + cis-Vaccenoyl-CoA => Coenzyme A + LPA(18:1(11Z)/0:0); enzyme: Glycerol-3-phosphate acyltransferase 2, mitochondrial (Gpat2)
3. Stearoyl-CoA + LPA(18:1(11Z)/0:0) => Coenzyme A + PA(18:1(11Z)/18:0); enzyme: 1-acylglycerol-3-phosphate O-acyltransferase 1
4. Transport: PA(18:1(11Z)/18:0) [Mitochondrial Outer Membrane] => PA(18:1(11Z)/18:0) [Mitochondrial Inner Membrane]
5. Cytidine triphosphate + PA(18:1(11Z)/18:0) => CDP-DG(18:1(11Z)/18:0) + Pyrophosphate; enzyme: Phosphatidate cytidylyltransferase (Cds2); EC 2.7.7.41
6. CDP-DG(18:1(11Z)/18:0) + Glycerol 3-phosphate => Cytidine monophosphate + PGP(18:1(11Z)/18:0); enzyme: CDP-diacylglycerol--glycerol-3-phosphate 3-phosphatidyltransferase (Pgs1); EC 2.7.8.5
7. Water + PGP(18:1(11Z)/18:0) => Phosphate + PG(18:1(11Z)/18:0); enzyme: Phosphatidylglycerophosphatase and protein-tyrosine phosphatase 1 (Ptpmt1)
8. CDP-DG(18:1(9Z)/22:5(7Z,10Z,13Z,16Z,19Z)) + PG(18:1(11Z)/18:0) => Cytidine monophosphate + CL(18:1(11Z)/18:0/18:1(9Z)/22:5(7Z,10Z,13Z,16Z,19Z)); enzyme: Cardiolipin synthase (CMP-forming) (Crls1)

## Linked pathways
Glycolysis via Dihydroxyacetone phosphate

## References
PMID 15057822, PMID 22673903, PMID 15489334, PMID 15632090